Glycine, serine, alanine, and threonine metabolism in [Clostridium] asparagiforme DSM 15981
Subsystem of Clostridium asparagiforme DSM 15981 (cgj-tang/MAMBO_MCMC_run), a genome-scale metabolic model of [Clostridium] asparagiforme DSM 15981. It holds 7 reactions and 19 genes.
The model file names no subsystems; reactions are grouped by the subsystem or pathway that their identifiers have in BiGG, VMH, KEGG or MetaCyc, so a group may be only a fragment of its pathway.

reaction | equation | compartment | EC | gene rule | PMID
APPLDH: aminopropanol dehydrogenase | ammonioacetone + proton + Nicotinamide adenine dinucleotide - reduced -> 1-Aminopropan-2-ol + Nicotinamide adenine dinucleotide | cytosol | 1.1.1.75 | - | -
ASPKi: aspartate kinase, irreversible | L-aspartate(1-) + ATP -> 4-Phospho-L-aspartate + ADP | cytosol | - | 518636.5.peg.182 [g237] or 518636.5.peg.3999 [g238] or 518636.5.peg.4880 [g239] or 518636.5.peg.4881 [g240] | -
GLYD: glycerate dehydrogenase | proton + 3-hydroxypyruvate + Nicotinamide adenine dinucleotide - reduced <-> D-glycerate + Nicotinamide adenine dinucleotide | cytosol | 1.1.1.29 | 0000000.0.peg.5610 [g636] | -
GLYDy: Glycerate dehydrogenase (NADP) | proton + 3-hydroxypyruvate + Nicotinamide adenine dinucleotide phosphate - reduced <-> D-glycerate + Nicotinamide adenine dinucleotide phosphate | cytosol | 1.1.1.79, 1.1.1.81 | 0000000.0.peg.5610 [g636] | -
HSDx: homoserine dehydrogenase (NADH) | L-homoserine + Nicotinamide adenine dinucleotide <-> L-Aspartate 4-semialdehyde + proton + Nicotinamide adenine dinucleotide - reduced | cytosol | 1.1.1.3 | 518636.5.peg.773 [g677] | -
PGCDr: 3-Phospho-D-glycerateNAD+ 2-oxidoreductase | 3-Phospho-D-glycerate + Nicotinamide adenine dinucleotide <-> 3-phosphonatooxypyruvate(3-) + proton + Nicotinamide adenine dinucleotide - reduced | cytosol | 1.1.1.95 | 518636.5.peg.1458 [g927] or 518636.5.peg.1682 [g928] or 518636.5.peg.1685 [g929] or 518636.5.peg.2035 [g930] or 518636.5.peg.271 [g931] or 518636.5.peg.2904 [g932] or 518636.5.peg.4061 [g933] or 518636.5.peg.5579 [g934] or 518636.5.peg.60 [g935] or 518636.5.peg.935 [g936] or 518636.5.peg.972 [g937] | -
THRAr: Threonine Aldolase | L-threonine <-> acetaldehyde + Glycine | cytosol | 4.1.2.5 | 518636.5.peg.3001 [g1069] or 518636.5.peg.3033 [g1070] | -

Genes: 518636.5.peg.182, 518636.5.peg.3999, 518636.5.peg.4880, 518636.5.peg.4881, 0000000.0.peg.5610, 518636.5.peg.773, 518636.5.peg.1458, 518636.5.peg.1682, 518636.5.peg.1685, 518636.5.peg.2035, 518636.5.peg.271, 518636.5.peg.2904, 518636.5.peg.4061, 518636.5.peg.5579, 518636.5.peg.60, 518636.5.peg.935, 518636.5.peg.972, 518636.5.peg.3001, 518636.5.peg.3033